# Polyketide sugar unit biosynthesis - Xanthomonas oryzae pv. oryzicola CFBP7342
KEGG pathway xoz00523
Organism: Xanthomonas oryzae pv. oryzicola CFBP7342 (Prokaryotes > Bacteria > other Gammaproteobacteria > Xanthomonas)
The steps and any description are KEGG's general ones. This genome's genes are matched to them by orthology.
Class: Metabolism > Metabolism of terpenoids and polyketides

## dTDP-L-Rha biosynthesis, Glc-1P => dTDP-L-Rha (module M00793, complete in this genome)
1) D-Glucose 1-phosphate => dTDP-glucose. dTTP + D-Glucose 1-phosphate <=> Diphosphate + dTDP-glucose (R02328, EC 2.7.7.24). Catalysed by glucose-1-phosphate thymidylyltransferase: BE73_04445.
2) dTDP-glucose => dTDP-4-oxo-6-deoxy-D-glucose. dTDP-glucose <=> dTDP-4-oxo-6-deoxy-D-glucose + H2O (R06513, EC 4.2.1.46). Catalysed by dTDP-glucose 4,6-dehydratase: BE73_04440.
3) dTDP-4-oxo-6-deoxy-D-glucose <=> dTDP-4-dehydro-beta-L-rhamnose (R06514, EC 5.1.3.13). Catalysed by dTDP-4-dehydrorhamnose 3,5-epimerase: BE73_04450.
4) dTDP-4-dehydro-beta-L-rhamnose => dTDP-L-rhamnose. dTDP-L-rhamnose + NADP+ <=> dTDP-4-dehydro-beta-L-rhamnose + NADPH + H+ (R02777, EC 1.1.1.133). Catalysed by dTDP-4-dehydrorhamnose reductase: BE73_04455.

## Compounds on the reference map, across all species
D-Glucose 1-phosphate; dTDP-4-dehydro-beta-L-rhamnose; dTDP-glucose; dTDP-6-deoxy-beta-L-talose; dTDP-L-rhamnose; dTDP-4-amino-4,6-dideoxy-D-glucose; dTDP-D-glucuronate; dTDP-3,4-dioxo-2,6-dideoxy-D-glucose; dTDP-D-fucose; dTDP-4-dimethylamino-4,6-dideoxy-5-C-methyl-D-allose; dTDP-4-oxo-5-C-methyl-L-rhamnose; dTDP-4-amino-4,6-dideoxy-5-C-methyl-D-allose; dTDP-4-oxo-6-deoxy-D-glucose; dTDP-3-oxo-6-deoxy-D-glucose; dTDP-3-oxo-4,6-dideoxy-D-glucose; dTDP-3-amino-3,4,6-trideoxy-D-glucose; dTDP-D-desosamine; dTDP-6-deoxy-D-allose; dTDP-3-methyl-4-oxo-2,6-dideoxy-L-allose; dTDP-L-mycarose; Maltol; dTDP-L-megosamine; dTDP-L-olivose; dTDP-L-oleandrose; dTDP-4-oxo-2,6-dideoxy-D-glucose; dTDP-3-amino-3,6-dideoxy-D-glucose; dTDP-4-oxo-6-deoxy-D-allose; dTDP-4-oxo-2,6-dideoxy-L-mannose; dTDP-4-oxo-2,6-dideoxy-D-allose; dTDP-D-mycaminose; dTDP-3-amino-2,3,6-trideoxy-4-keto-D-glucose; dTDP-5-dimethyl-L-lyxose; dTDP-3-oxo-2,6-dideoxy-D-glucose; dTDP-2,6-dideoxy-D-kanosamine; dTDP-D-angolosamine; dTDP-4-oxo-2,3,6-trideoxy-D-glucose; dTDP-4-amino-2,3,4,6-tetradeoxy-D-glucose; dTDP-D-forosamine; dTDP-3-methyl-4-oxo-2,6-dideoxy-D-glucose; dTDP-3-amino-3,6-dideoxy-alpha-D-galactopyranose; dTDP-3-dimethylamino-3,6-dideoxy-alpha-D-galactopyranose; dTDP-3-dehydro-6-deoxy-alpha-D-galactopyranose; dTDP-3-acetamido-3,6-dideoxy-alpha-D-galactopyranose; dTDP-alpha-D-fucofuranose; dTDP-3-O-methyl-4-oxo-2,6-dideoxy-L-mannose; dTDP-3-N,N-dimethylamino-2,3,6-trideoxy-4-keto-D-glucose; dTDP-3-N,N-dimethylamino-4-oxo-2,3,6-trideoxy-L-allose; dTDP-4-hydroxyamino-4,6-dideoxy-alpha-D-glucose; dTDP-4-deoxy-4-thio-alpha-D-digitoxose; dTDP-3-O-methyl-beta-L-rhamnose; dTDP-4-oxo-alpha-D-xylose; dTDP-4-oxo-2-deoxy-alpha-D-pentos-2-ene; dTDP-4-oxo-2-deoxy-beta-L-xylose; dTDP-4-amino-2,4-dideoxy-beta-L-xylose; dTDP-4-methylamino-2,4-dideoxy-beta-L-xylose; dTDP-4-ethylamino-3-O-methyl-2,4-dideoxy-L-threo-pentopyranose; dTDP-3-methyl-4-oxo-alpha-D-ribopyranose; dTDP-madurosamine

## Modules complete in this genome
  dTDP-L-Rha biosynthesis, Glc-1P => dTDP-L-Rha (M00793)

## Related pathways
  Novobiocin biosynthesis; Amino sugar and nucleotide sugar metabolism; Streptomycin biosynthesis
